Cardiolipin Biosynthesis CL(22:5(4Z,7Z,10Z,13Z,16Z)/16:0/18:0/22:5(4Z,7Z,10Z,13Z,16Z)) (SMP0682423)

Organism: Rattus norvegicus
Category: Metabolite Pathway / Metabolic
Propagated by homology from S

Description:
Cardiolipin (CL) is an important component of the inner mitochondrial membrane where it constitutes about 20% of the total lipid composition. It is essential for the optimal function of numerous enzymes that are involved in mitochondrial energy metabolism (Wikipedia). Cardiolipin biosynthesis occurs mainly in the mitochondria, but there also exists an alternative synthesis route for CDP-diacylglycerol that takes place in the endoplasmic reticulum. This second route may supplement this pathway. All membrane-localized enzymes are coloured dark green in the image. First, dihydroxyacetone phosphate (or glycerone phosphate) from glycolysis is used by the cytosolic enzyme glycerol-3-phosphate dehydrogenase [NAD(+)] to synthesize sn-glycerol 3-phosphate. Second, the mitochondrial outer membrane enzyme glycerol-3-phosphate acyltransferase esterifies an acyl-group to the sn-1 position of sn-glycerol 3-phosphate to form 1-acyl-sn-glycerol 3-phosphate (lysophosphatidic acid or LPA). Third, the enzyme 1-acyl-sn-glycerol-3-phosphate acyltransferase converts LPA into phosphatidic acid (PA or 1,2-diacyl-sn-glycerol 3-phosphate) by esterifying an acyl-group to the sn-2 position of the glycerol backbone. PA is then transferred to the inner mitochondrial membrane to continue cardiolipin synthesis. Fourth, magnesium-dependent phosphatidate cytidylyltransferase catalyzes the conversion of PA into CDP-diacylglycerol. Fifth, CDP-diacylglycerol--glycerol-3-phosphate 3-phosphatidyltransferase synthesizes phosphatidylglycerophosphate (PGP). Sixth, phosphatidylglycerophosphatase and protein-tyrosine phosphatase dephosphorylates PGP to form phosphatidylglycerol (PG). Last, cardiolipin synthase catalyzes the synthesis of cardiolipin by transferring a phosphatidyl group from a second CDP-diacylglycerol to PG. It requires a divalent metal cation cofactor.

References:
PMID 15057822, PMID 22673903, PMID 15489334, PMID 15632090